Miscellaneous in Staphylococcus epidermidis NIHLM088
Subsystem of AGORA2 Staphylococcus epidermidis NIHLM088, a genome-scale metabolic model of Staphylococcus epidermidis NIHLM088, version 2.01. It holds 15 reactions and 27 genes.

1. ADP:alpha-D-aldose-1-phosphate adenylyltransferase
   ADP + beta-L-Aldose 1-phosphate <-> ADP-aldose + phosphate  (cytosol)
   Genes: sat

2. Amide hydrolase
   Amide + H2O <-> R total + Ammonium  (cytosol)
   Genes: (HMPREF9994_RS05855 or HMPREF9994_RS05095 or HMPREF9994_RS03200 or WP_002494506.1) or (WP_002494630.1 or HMPREF9994_RS10290 or HMPREF9994_RS03795) or EQW00_RS07275

3. D-Glyceraldehyde 3-phosphate phosphatase
   L-arginine + Glyceraldehyde 3-phosphate <-> H+ + L-N2-(2-Carboxyethyl)arginine + phosphate  (cytosol)
   Genes: murA or EQW00_RS04090 or HMPREF9994_RS02380 or HMPREF9994_RS02265

4. Carboxylic Acid Dissociation, EC 4.2.1.1
   CO2 + H2O <-> H+ + Bicarbonate  (cytosol)

5. S-Adenosyl-L-Methionine:2- (3-Carboxy-3-Aminopropyl)-L-Histidine Methyltransferase, EC 2.1.1.98
   Peptide-2-[3-Carboxy-3-(Methylammonio)Propyl]-L-Histidine + S-Adenosyl-L-homocysteine + H+ <-> Peptide-2-(3-Carboxy-3-Aminopropyl)-L-Histidine + S-Adenosyl-L-methionine  (cytosol)
   Genes: gcvT

6. 2-Oxo-acid carboxy-lyase
   2-Oxocarboxylate + H+ <-> Aldehyde + CO2  (cytosol)
   Genes: EQW00_RS01655 or HMPREF9994_RS03245

7. primary_alcohol:NAD+ oxidoreductase
   Primary alcohol + NAD+ <-> Aldehyde + H+ + NADH  (cytosol)
   Genes: EQW00_RS02195 or HMPREF9994_RS10170 or HMPREF9994_RS01285

8. alcohol:NAD+ oxidoreductase
   2-Hydroxymethylnaphthalene + NAD+ <-> 2-Naphthaldehyde + H+ + NADH  (cytosol)
   Genes: HMPREF9994_RS01285 or EQW00_RS02195 or HMPREF9994_RS10170

9. alcohol:NAD+ oxidoreductase
   1-Hydroxymethylnaphthalene + NAD+ <-> 1-Naphthaldehyde + H+ + NADH  (cytosol)
   Genes: HMPREF9994_RS10170 or EQW00_RS02195 or HMPREF9994_RS01285

10. [Acetyl-CoA carboxylase] phosphate phosphohydrolase
   [Acetyl-CoA carboxylase] phosphate + H2O <-> [Acetyl-CoA carboxylase] + H+ + phosphate  (cytosol)
   Genes: EQW00_RS04140 or EQW00_RS04890

11. Peroxidase (Multiple Substrates), EC 1.11.1.21, 1.11.1.6, 1.11.1.7
   Hydrogen peroxide + methanol -> formaldehyde + 2 H2O  (cytosol)
   Genes: EQW00_RS07585 or HMPREF9994_RS11135

12. Peptidyl-tRNA:aminoacyl-tRNA N-peptidyltransferase
   Aminoacyl-tRNA + 2 H+ + Peptidyl-tRNA <-> tRNA + Peptidyl-aminoacyl-tRNA  (cytosol)
   Genes: EQW00_RS03495

13. Secondary_alcohol:NAD+ oxidoreductase
   Secondary alcohol + NAD+ <-> H+ + Ketone + NADH  (cytosol)
   Genes: HMPREF9994_RS10170 or EQW00_RS02195 or HMPREF9994_RS01285

14. CTP:D-Tagatose 6-Phosphate 1-Phosphotransferase
   D-tagatofuranose 6-phosphate(2-) + CTP <-> D-tagatofuranose 1,6-bisphosphate(4-) + CDP + H+  (cytosol)
   Genes: EQW00_RS11005 or HMPREF9994_RS01040 or HMPREF9994_RS01035

15. ITP:D-Tagatose 6-Phosphate 1-Phosphotransferase
   D-tagatofuranose 6-phosphate(2-) + ITP(3-) <-> D-tagatofuranose 1,6-bisphosphate(4-) + H+ + IDP(3-)  (cytosol)
   Genes: EQW00_RS11005 or HMPREF9994_RS01040 or HMPREF9994_RS01035